Pathway: Phenylalanine, tyrosine and tryptophan biosynthesis - Xanthomonas campestris pv. campestris 8004
KEGG pathway xcb00400
Organism: Xanthomonas campestris pv. campestris 8004 (Prokaryotes > Bacteria > other Gammaproteobacteria > Xanthomonas)
Derived from the reference map by orthology, which does not show that the pathway is active here.
Class: Metabolism > Amino acid metabolism

## Shikimate pathway, phosphoenolpyruvate + erythrose-4P => chorismate (module M00022, complete in this genome)
(1) Phosphoenolpyruvate + D-Erythrose 4-phosphate => 2-Dehydro-3-deoxy-D-arabino-heptonate 7-phosphate. Phosphoenolpyruvate + D-Erythrose 4-phosphate + H2O <=> 2-Dehydro-3-deoxy-D-arabino-heptonate 7-phosphate + Orthophosphate (R01826, EC 2.5.1.54). Catalysed by 3-deoxy-7-phosphoheptulonate synthase: XC_0548, XC_3313.
(2) 2-Dehydro-3-deoxy-D-arabino-heptonate 7-phosphate => 3-Dehydroquinate. 2-Dehydro-3-deoxy-D-arabino-heptonate 7-phosphate <=> 3-Dehydroquinate + Orthophosphate (R03083, EC 4.2.3.4). Catalysed by 3-dehydroquinate synthase: XC_1268.
(3) 3-Dehydroquinate <=> 3-Dehydroshikimate. 3-Dehydroquinate <=> 3-Dehydroshikimate + H2O (R03084, EC 4.2.1.10). Catalysed by 3-dehydroquinate dehydratase I: XC_4173; 3-dehydroquinate dehydratase II: XC_0530.
(4) 3-Dehydroshikimate <=> Shikimate. Shikimate + NADP+ <=> 3-Dehydroshikimate + NADPH + H+ (R02413, EC 1.1.1.25). Catalysed by shikimate dehydrogenase: XC_4041.
(5) Shikimate => Shikimate 3-phosphate. ATP + Shikimate <=> ADP + Shikimate 3-phosphate (R02412, EC 2.7.1.71). Catalysed by shikimate kinase: XC_1269.
(6) Shikimate 3-phosphate <=> 5-O-(1-Carboxyvinyl)-3-phosphoshikimate. Phosphoenolpyruvate + Shikimate 3-phosphate <=> Orthophosphate + 5-O-(1-Carboxyvinyl)-3-phosphoshikimate (R03460, EC 2.5.1.19). Catalysed by 3-phosphoshikimate 1-carboxyvinyltransferase: XC_2643.
(7) 5-O-(1-Carboxyvinyl)-3-phosphoshikimate => Chorismate. 5-O-(1-Carboxyvinyl)-3-phosphoshikimate <=> Chorismate + Orthophosphate (R01714, EC 4.2.3.5). Catalysed by chorismate synthase: XC_1567.

## Tryptophan biosynthesis, chorismate => tryptophan (module M00023, complete in this genome)
(1) Chorismate => Anthranilate. Chorismate + Ammonia <=> Anthranilate + Pyruvate + H2O (R00985, EC 4.1.3.27). Catalysed by anthranilate synthase component I: XC_0473; anthranilate synthase component II: XC_0481. Alternatively: Chorismate + L-Glutamine <=> Anthranilate + Pyruvate + L-Glutamate (R00986, EC 4.1.3.27). Catalysed by anthranilate synthase component I: XC_0473; anthranilate synthase component II: XC_0481.
(2) Anthranilate <=> N-(5-Phospho-D-ribosyl)anthranilate. N-(5-Phospho-D-ribosyl)anthranilate + Diphosphate <=> Anthranilate + 5-Phospho-alpha-D-ribose 1-diphosphate (R01073, EC 2.4.2.18). Catalysed by anthranilate phosphoribosyltransferase: XC_0483.
(3) N-(5-Phospho-D-ribosyl)anthranilate <=> 1-(2-Carboxyphenylamino)-1-deoxy-D-ribulose 5-phosphate (R03509, EC 5.3.1.24). Catalysed by phosphoribosylanthranilate isomerase: XC_1573.
(4) 1-(2-Carboxyphenylamino)-1-deoxy-D-ribulose 5-phosphate <=> Indoleglycerol phosphate. 1-(2-Carboxyphenylamino)-1-deoxy-D-ribulose 5-phosphate <=> Indoleglycerol phosphate + CO2 + H2O (R03508, EC 4.1.1.48). Catalysed by indole-3-glycerol phosphate synthase: XC_0484.
(5) Indoleglycerol phosphate <=> L-Tryptophan. L-Serine + Indoleglycerol phosphate <=> L-Tryptophan + D-Glyceraldehyde 3-phosphate + H2O (R02722, EC 4.2.1.20). Catalysed by tryptophan synthase alpha chain: XC_1577; tryptophan synthase beta chain: XC_1575.

## Phenylalanine biosynthesis, chorismate => phenylpyruvate => phenylalanine (module M00024, complete in this genome)
(1) Chorismate <=> Prephenate (R01715, EC 5.4.99.5). Catalysed by chorismate mutase: XC_3676; chorismate mutase / prephenate dehydratase: XC_2644.
(2) Prephenate => Phenylpyruvate. Prephenate <=> Phenylpyruvate + H2O + CO2 (R01373, EC 4.2.1.51, 4.2.1.91). Catalysed by cyclohexadienyl dehydratase: XC_0623; chorismate mutase / prephenate dehydratase: XC_2644.
(3) Phenylpyruvate <=> L-Phenylalanine. L-Phenylalanine + 2-Oxoglutarate <=> Phenylpyruvate + L-Glutamate (R00694, EC 2.6.1.57, 2.6.1.9). Catalysed by histidinol-phosphate aminotransferase: XC_0889, XC_2379, XC_2665; aromatic-amino-acid transaminase: XC_0100.

## Tyrosine biosynthesis, chorismate => HPP => tyrosine (module M00025, complete in this genome)
(1) Chorismate <=> Prephenate. Reaction R01715 (XC_3676, XC_2644), as in step 1 of module M00024.
(2) Prephenate <=> 3-(4-Hydroxyphenyl)pyruvate. Prephenate + NAD+ <=> 3-(4-Hydroxyphenyl)pyruvate + CO2 + NADH + H+ (R01728, EC 1.3.1.12). Catalysed by prephenate dehydrogenase: XC_2760.
(3) 3-(4-Hydroxyphenyl)pyruvate <=> L-Tyrosine. L-Tyrosine + 2-Oxoglutarate <=> 3-(4-Hydroxyphenyl)pyruvate + L-Glutamate (R00734, EC 2.6.1.57, 2.6.1.9). Catalysed by histidinol-phosphate aminotransferase: XC_0889, XC_2379, XC_2665; aromatic-amino-acid transaminase: XC_0100.

## Further reactions
- Prephenate => L-Arogenate. Oxaloacetate + L-Arogenate <=> L-Aspartate + Prephenate (R01731, EC 2.6.1.57). Catalysed by aromatic-amino-acid transaminase: XC_0100.
- L-Arogenate => L-Phenylalanine. L-Arogenate <=> L-Phenylalanine + H2O + CO2 (R00691, EC 4.2.1.51, 4.2.1.91). Catalysed by cyclohexadienyl dehydratase: XC_0623; chorismate mutase / prephenate dehydratase: XC_2644.
- Chorismate => 3-Hydroxybenzoate. Chorismate <=> 3-Hydroxybenzoate + Pyruvate (R10597, EC 4.1.3.45). Catalysed by chorismate lyase / 3-hydroxybenzoate synthase: XC_4103.
- Indoleglycerol phosphate <=> Indole. Indoleglycerol phosphate <=> Indole + D-Glyceraldehyde 3-phosphate (R02340, EC 4.2.1.20). Catalysed by tryptophan synthase alpha chain: XC_1577; tryptophan synthase beta chain: XC_1575.
- Indole => L-Tryptophan. L-Serine + Indole <=> L-Tryptophan + H2O (R00674, EC 4.2.1.20). Catalysed by tryptophan synthase alpha chain: XC_1577; tryptophan synthase beta chain: XC_1575.
- L-Phenylalanine => L-Tyrosine. Tetrahydrobiopterin + L-Phenylalanine + Oxygen <=> Dihydrobiopterin + L-Tyrosine + H2O (R01795, EC 1.14.16.1). Catalysed by phenylalanine-4-hydroxylase: XC_0165.

## Modules complete in this genome
- Shikimate pathway, phosphoenolpyruvate + erythrose-4P => chorismate (M00022)
- Tryptophan biosynthesis, chorismate => tryptophan (M00023)
- Phenylalanine biosynthesis, chorismate => phenylpyruvate => phenylalanine (M00024)
- Tyrosine biosynthesis, chorismate => HPP => tyrosine (M00025)
